A KEGG organism pathway
Organism: Pseudomonas sp. Stari2 (Prokaryotes > Bacteria > other Gammaproteobacteria > Pseudomonas)
Projected from a reference pathway through KEGG orthologs, so not all of it need apply to this organism.

## Reaction sequence 1
1. Malonyl-[acyl-carrier protein] => Malonyl-[acp] methyl ester. S-Adenosyl-L-methionine + Malonyl-[acyl-carrier protein] <=> S-Adenosyl-L-homocysteine + Malonyl-[acp] methyl ester (R09543, EC 2.1.1.197). Catalysed by malonyl-CoA O-methyltransferase: bioC (NH234_27290).
2. Malonyl-[acp] methyl ester => 3-Ketoglutaryl-[acp] methyl ester. Malonyl-[acp] methyl ester + Malonyl-[acyl-carrier protein] <=> 3-Ketoglutaryl-[acp] methyl ester + CO2 + Acyl-carrier protein (R10115, EC 2.3.1.179, 2.3.1.41). Catalysed by 3-oxoacyl-[acyl-carrier-protein] synthase I: NH234_03040, fabB (NH234_22315); 3-oxoacyl-[acyl-carrier-protein] synthase II: NH234_03025, fabF (NH234_21420), fabF (NH234_21995).
3. 3-Ketoglutaryl-[acp] methyl ester => 3-Hydroxyglutaryl-[acp] methyl ester. 3-Ketoglutaryl-[acp] methyl ester + NADPH + H+ <=> 3-Hydroxyglutaryl-[acp] methyl ester + NADP+ (R10116, EC 1.1.1.100). Catalysed by 3-oxoacyl-[acyl-carrier protein] reductase: fabG (NH234_03030), NH234_04195, NH234_10105, fabG (NH234_22005), NH234_23745.
4. 3-Hydroxyglutaryl-[acp] methyl ester => Enoylglutaryl-[acp] methyl ester. 3-Hydroxyglutaryl-[acp] methyl ester <=> Enoylglutaryl-[acp] methyl ester + H2O (R10117, EC 4.2.1.59). Catalysed by 3-hydroxyacyl-[acyl-carrier-protein] dehydratase: fabZ (NH234_06575).
5. Enoylglutaryl-[acp] methyl ester => Glutaryl-[acp] methyl ester. Enoylglutaryl-[acp] methyl ester + NADPH + H+ <=> Glutaryl-[acp] methyl ester + NADP+ (R10118, EC 1.3.1.10). Catalysed by enoyl-[acyl-carrier protein] reductase I: fabI (NH234_12610).
6. Glutaryl-[acp] methyl ester => 3-Ketopimeloyl-[acp] methyl ester. Glutaryl-[acp] methyl ester + Malonyl-[acyl-carrier protein] <=> 3-Ketopimeloyl-[acp] methyl ester + CO2 + Acyl-carrier protein (R10119, EC 2.3.1.179, 2.3.1.41). Catalysed by 3-oxoacyl-[acyl-carrier-protein] synthase I: NH234_03040, fabB; 3-oxoacyl-[acyl-carrier-protein] synthase II: NH234_03025, fabF.
7. 3-Ketopimeloyl-[acp] methyl ester => 3-Hydroxypimeloyl-[acp] methyl ester. 3-Ketopimeloyl-[acp] methyl ester + NADPH + H+ <=> 3-Hydroxypimeloyl-[acp] methyl ester + NADP+ (R10120, EC 1.1.1.100). Catalysed by 3-oxoacyl-[acyl-carrier protein] reductase: fabG, NH234_04195, NH234_10105, NH234_23745.
8. 3-Hydroxypimeloyl-[acp] methyl ester => Enoylpimeloyl-[acp] methyl ester. 3-Hydroxypimeloyl-[acp] methyl ester <=> Enoylpimeloyl-[acp] methyl ester + H2O (R10121, EC 4.2.1.59). Catalysed by 3-hydroxyacyl-[acyl-carrier-protein] dehydratase: fabZ.
9. Enoylpimeloyl-[acp] methyl ester => Pimeloyl-[acyl-carrier protein] methyl ester. Enoylpimeloyl-[acp] methyl ester + NADPH + H+ <=> Pimeloyl-[acyl-carrier protein] methyl ester + NADP+ (R10122, EC 1.3.1.10). Catalysed by enoyl-[acyl-carrier protein] reductase I: fabI.
10. Pimeloyl-[acyl-carrier protein] methyl ester => Pimeloyl-[acyl-carrier protein]. Pimeloyl-[acyl-carrier protein] methyl ester + H2O <=> Pimeloyl-[acyl-carrier protein] + Methanol (R09725, EC 3.1.1.85). Catalysed by pimeloyl-[acyl-carrier protein] methyl ester esterase: NH234_27295.

## Reaction sequence 2
1. Pimeloyl-[acyl-carrier protein] => 8-Amino-7-oxononanoate. Pimeloyl-[acyl-carrier protein] + L-Alanine <=> 8-Amino-7-oxononanoate + Acyl-carrier protein + CO2 (R10124, EC 2.3.1.47). Catalysed by 8-amino-7-oxononanoate synthase: bioF (NH234_27300).
2. New starting compound: Pimeloyl-CoA => 8-Amino-7-oxononanoate. Pimeloyl-CoA + L-Alanine <=> 8-Amino-7-oxononanoate + CoA + CO2 (R03210, EC 2.3.1.47). Catalysed by 8-amino-7-oxononanoate synthase: bioF.
3. 8-Amino-7-oxononanoate => 7,8-Diaminononanoate. S-Adenosyl-L-methionine + 8-Amino-7-oxononanoate <=> S-Adenosyl-4-methylthio-2-oxobutanoate + 7,8-Diaminononanoate (R03231, EC 2.6.1.62). Catalysed by adenosylmethionine---8-amino-7-oxononanoate aminotransferase: NH234_27840.
4. 7,8-Diaminononanoate => Dethiobiotin. ATP + 7,8-Diaminononanoate + CO2 <=> ADP + Orthophosphate + Dethiobiotin (R03182, EC 6.3.3.3). Catalysed by dethiobiotin synthetase: bioD (NH234_27285).
5. Dethiobiotin => Biotin. Dethiobiotin + Sulfur donor + 2 S-Adenosyl-L-methionine + 2 e- + 2 H+ <=> Biotin + 2 L-Methionine + 2 5'-Deoxyadenosine (R01078, EC 2.8.1.6). Catalysed by biotin synthase: bioB (NH234_27305).

## Further reactions
* 8-Amino-7-(carboxyamino)nonanoate => Dethiobiotin. 8-Amino-7-(carboxyamino)nonanoate + ATP <=> Dethiobiotin + ADP + Orthophosphate (R12934, EC 6.3.3.3). Catalysed by dethiobiotin synthetase: bioD.
* Biotin => Biotinyl-5'-AMP. ATP + Biotin <=> Diphosphate + Biotinyl-5'-AMP (R01074, EC 6.3.4.15). Catalysed by BirA family transcriptional regulator, biotin operon repressor / biotin---[acetyl-CoA-carboxylase] ligase: birA (NH234_26895).
* Biotinyl-5'-AMP => Holo-[carboxylase]. Biotinyl-5'-AMP + Apo-[carboxylase] <=> AMP + Holo-[carboxylase] (R05145, EC 6.3.4.15). Catalysed by BirA family transcriptional regulator, biotin operon repressor / biotin---[acetyl-CoA-carboxylase] ligase: birA.

## Compounds on the reference map, across all species
L-Lysine; Urea; Biotin; 7,8-Diaminononanoate; Pimeloyl-CoA; 8-Amino-7-oxononanoate; Malonyl-[acyl-carrier protein]; Biotinyl-CoA; Dethiobiotin; Pimelate; Biocytin; Biotinyl-5'-AMP; Holo-[carboxylase]; Malonyl-[acp] methyl ester; Pimeloyl-[acyl-carrier protein]; Pimeloyl-[acyl-carrier protein] methyl ester; 3-Ketoglutaryl-[acp] methyl ester; 3-Hydroxyglutaryl-[acp] methyl ester; Enoylglutaryl-[acp] methyl ester; Glutaryl-[acp] methyl ester; 3-Ketopimeloyl-[acp] methyl ester; 3-Hydroxypimeloyl-[acp] methyl ester; Enoylpimeloyl-[acp] methyl ester; Bisnorbiotin; Tetranorbiotin; Biotin sulfoxide; Biotin sulfone; Long-chain acyl-[acyl-carrier protein]; 8-Amino-7-(carboxyamino)nonanoate

Name of this pathway: Biotin metabolism - Pseudomonas sp. Stari2
KEGG pathway psdt00780
Class: Metabolism > Metabolism of cofactors and vitamins

Biotin (vitamin H or vitamin B7) is the essential cofactor of biotin-dependent carboxylases, such as pyruvate carboxylase and acetyl-CoA carboxylase. Mammals cannot synthesize biotin, while in bacteria, fungi, and plants it is synthesized from pimelate thioester through different pathways. In E. coli and many organisms, pimelate thioester is derived from malonyl-ACP. The pathway starts with the methylation to malonyl-ACP methyl ester, followed by the fatty acid chain elongation cycle to form pimeloyl-ACP methyl ester, which is then demethylated to form pimeloyl-ACP. Pimeloyl-ACP is converted to biotin through the final four steps in the biotin bicyclic ring assembly, which are conserved among biotin-producing organisms. In B. subtilis, biotin is derived from pimeloyl-ACP formed by oxidative cleavage of long-chain acyl-ACPs. Some bacteria synthesize biotin from pimeloyl-CoA derived from pimelate. Biotin is covalently attached to biotin-dependent carboxylase by biotin protein ligase, also known as holocarboxylase synthase in mammals, to form an active holocarboxylase. After degradation of the biotinylated carboxylase into biocytin, it is further degraded by biotinidase to release free biotin, which is recycled in holocarboxylase synthesis. Biotin is catabolized by beta-oxidation of the valeric acid side chain or oxidation of sulfur in the heterocyclic ring.

## Modules complete in this genome
* Biotin biosynthesis, pimeloyl-ACP/CoA => biotin (M00123)
* Pimeloyl-ACP biosynthesis, BioC-BioH pathway, malonyl-ACP => pimeloyl-ACP (M00572)

## Related pathways
* Fatty acid biosynthesis; Lysine degradation
